Phenylalanine metabolism in Acinetobacter baumannii strain 470.2423
Subsystem of iCN718 strain model 470.2423, a genome-scale metabolic model of Acinetobacter baumannii strain 470.2423. It holds 11 reactions and 26 genes.

1. Phenylalanine transaminase, EC 2.6.1.1, 2.6.1.5, 2.6.1.57
   2-Oxoglutarate + L-Phenylalanine <-> L-Glutamate + Phenylpyruvate  (cytosol)
   Genes: ABAYE0951 or ABAYE3130 or ABAYE3795

2. Phenylpyruvate:oxygen oxidoreductase (hydroxylating,decarboxylating), EC 1.13.11.27
   O2 + Phenylpyruvate -> 2-Hydroxyphenylacetate + CO2  (cytosol)
   Genes: ABAYE0064

3. FLAVO3
   2-Hydroxyphenylacetate <-> 3-4-Dihydroxyphenylacetate  (cytosol)
   Genes: ABAYE0129 or ABAYE0435 or ABAYE2606 or ABAYE2614

4. N-Benzoylglycine amidohydrolase, EC 3.5.1.32
   N-Benzoylglycine + H2O <-> Benzoate + Glycine  (cytosol)
   Genes: ABAYE3086

5. GCN5
   CoA + Phenylacetylglycine <-> Glycine + Phenylacetyl-CoA  (cytosol)
   Genes: ABAYE0497 or ABAYE0625 or ABAYE1513 or ABAYE1675 or ABAYE1715 or ABAYE2153 or ABAYE2367 or ABAYE2457 or ABAYE2483 or ABAYE3572 or ABAYE3588 or ABAYE3697

6. Phenylacetate-CoA ligase, EC 6.2.1.30
   ATP C10H12N5O13P3 + CoA + Phenylacetic acid <-> AMP C10H12N5O7P + Phenylacetyl-CoA + Diphosphate  (cytosol)
   Genes: ABAYE2366

7. AOP
   L-Phenylalanine <-> 2 Phenylacetamide C8H9NO  (cytosol)
   Genes: ABAYE0619

8. Amidase, EC 3.5.1.11, 3.5.1.4
   H2O + 2 Phenylacetamide C8H9NO <-> Ammonium + Phenylacetic acid  (cytosol)
   Genes: ABAYE1700

9. Aldehyde dehydrogenase (phenylacetaldehyde, NAD), EC 1.2.1.39, 1.2.1.5
   H2O + NAD+ + Phenylacetaldehyde <-> 2 H+ + NADH + Phenylacetic acid  (cytosol)
   Genes: ABAYE1712

10. CAOPTT
   O2 + Phenethylamine <-> Hydrogen peroxide + Ammonium + Phenylacetaldehyde  (cytosol)
   Genes: tynA [ABAYE1710]

11. D Amino acid dehydrogenase  phe D
   FAD + H2O + D-phenylalanine -> FADH2 + Ammonium + Phenylpyruvate  (cytosol)